AGORA2 Escherichia coli DEC1D: Inositol phosphate metabolism
Organism: Escherichia coli DEC1D
13 reactions and 11 genes.

1. 1-Phosphatidyl-1D-Myo-Inositol-3, 4-Bisphosphate 4-Phosphohydrolase, EC 3.1.3.66
   H2O + 1-phosphatidyl-1D-myo-inositol 3,4-bisphosphate(5-) => 1-phosphatidyl-1D-myo-inositol 3-phosphate(3-) + phosphate  (cytosol)
   Genes: BC41_RS22225

2. Phosphatidylinositol-3, 4, 5-Trisphosphate 3-Phosphatase, EC 3.1.3.67
   H2O + 1-phosphatidyl-1D-myo-inositol 3,4-bisphosphate(5-) => 1-phosphatidyl-1D-myo-inositol 4-phosphate(3-) + phosphate  (cytosol)
   Genes: WP_000106817.1

3. ATP:1-phosphatidyl-1D-myo-inositol-4-phosphate 5-phosphotransferase
   ATP + 1-phosphatidyl-1D-myo-inositol 4-phosphate(3-) <=> ADP + H+ + phosphatidylinositol 4,5-bisphosphate  (cytosol)
   Genes: WP_000193393.1 or WP_000818618.1

4. Phosphatidylinositol-3,4,5-trisphosphate 3-phosphohydrolase
   H2O + 1-phosphatidyl-1D-myo-inositol 3,4,5-trisphosphate(7-) <=> phosphatidylinositol 4,5-bisphosphate + phosphate  (cytosol)
   Genes: WP_000491487.1

5. Inositol-1, 3-Bisphosphate 3-Phosphatase, EC 3.1.3.64
   H2O + 1D-myo-Inositol 1,3-bisphosphate => 1D-myo-inositol 1-phosphate(2-) + phosphate  (cytosol)
   Genes: WP_000106817.1

6. Myo-Inositol 1-Phosphatase, EC 3.1.3.25
   H2O + 1D-myo-inositol 1-phosphate(2-) => myo-inositol + phosphate  (cytosol)
   Genes: BC41_RS08550

7. Inositol-1, 4, 5-Trisphosphate 3-Kinase
   ATP + 1D-myo-inositol 1,4,5-trisphosphate(6-) => ADP + H+ + 1D-myo-inositol 1,3,4,5-tetrakisphosphate(8-)  (cytosol)
   Genes: WP_000570553.1 or BC41_RS17090

8. Inositol-1, 3, 4, 5-Trisphosphate 5-Phosphatase
   H2O + 1D-myo-inositol 1,3,4,5-tetrakisphosphate(8-) => 1D-myo-inositol 1,3,4-trisphosphate(6-) + phosphate  (cytosol)
   Genes: WP_000589481.1

9. Inositol-1, 4, 5-Trisphosphate 5-Phosphatase
   H2O + 1D-myo-inositol 1,4,5-trisphosphate(6-) => (1R,2R,3R,4R,5R,6S)-2,3,5,6-tetrahydroxy-4-(phosphonatooxy)cyclohexyl phosphate + phosphate  (cytosol)
   Genes: WP_000589481.1

10. Inositol-3, 4-Bisphosphate 4-Phosphatase, EC 3.1.3.66
   H2O + 1D-myo-Inositol 3,4-bisphosphate => 1D-myo-inositol 3-phosphate(2-) + phosphate  (cytosol)
   Genes: BC41_RS22225

11. Myo-Inositol 3-Phosphatase, EC 3.1.3.25
   H2O + 1D-myo-inositol 3-phosphate(2-) => myo-inositol + phosphate  (cytosol)
   Genes: BC41_RS08550

12. Myo-Inositol 4-Phosphatase, EC 3.1.3.25
   H2O + 1D-myo-inositol 4-phosphate(2-) => myo-inositol + phosphate  (cytosol)
   Genes: BC41_RS08550

13. myo-Inositol-hexakisphosphate 6-phosphohydrolase
   H2O + myo-inositol hexakisphosphate(12-) <=> myo-inositol 1,3,4,5,6-pentakisphosphate(10-) + phosphate  (cytosol)
   Genes: WP_001132948.1 or BC41_RS21640

Genes: BC41_RS22225, WP_000106817.1, WP_000589481.1, WP_000570553.1, BC41_RS17090, BC41_RS08550, WP_001132948.1, BC41_RS21640, WP_000491487.1, WP_000193393.1, WP_000818618.1